One subsystem of AGORA2 Salmonella enterica subsp arizonae serovar 62 z4 z23, a genome-scale metabolic model of Salmonella enterica subsp arizonae serovar 62 z4 z23, version 2.01: 422 reactions (part 2 of 2).

- ATP [cytosol] + Glycyl-L-glutamine [periplasm] + H2O [cytosol] -> ADP [cytosol] + Glycyl-L-glutamine [cytosol] + H+ [cytosol] + phosphate [cytosol]. Glycyl-L-glutamine transport via ABC system, periplasmatic, no gene assigned.
- Glycyl-L-glutamate [extracellular space] <-> Glycyl-L-glutamate [periplasm]. Glycyl-L-glutamate diffusion extracellular to periplasm, no gene assigned.
- ATP [cytosol] + Glycyl-L-glutamate [periplasm] + H2O [cytosol] -> ADP [cytosol] + Glycyl-L-glutamate [cytosol] + H+ [cytosol] + phosphate [cytosol]. Glycyl-L-glutamate transport via ABC system, periplasmatic, no gene assigned.
- Glycylleucine [extracellular space] <-> Glycylleucine [periplasm]. Glycylleucine diffusion extracellular to periplasm, no gene assigned.
- Glycylleucine [periplasm] + H+ [periplasm] -> Glycylleucine [cytosol] + H+ [cytosol]. Transport of Glycylleucine by the Apical Pept1 Amino Acid Transporters, periplasmatic, no gene assigned.
- Glycyl-L-methionine [extracellular space] <-> Glycyl-L-methionine [periplasm]. Glycyl-L-methionine diffusion extracellular to periplasm, no gene assigned.
- ATP [cytosol] + Glycyl-L-methionine [periplasm] + H2O [cytosol] -> ADP [cytosol] + Glycyl-L-methionine [cytosol] + H+ [cytosol] + phosphate [cytosol]. Glycyl-L-methionine transport via ABC system, periplasmatic, no gene assigned.
- Glycylphenylalanine [extracellular space] <-> Glycylphenylalanine [periplasm]. Glycylphenylalanine diffusion extracellular to periplasm, no gene assigned.
- ATP [cytosol] + Glycylphenylalanine [periplasm] + H2O [cytosol] -> ADP [cytosol] + Glycylphenylalanine [cytosol] + H+ [cytosol] + phosphate [cytosol]. Glycyl-L-phenylalanine transport via ABC system, periplasmatic, no gene assigned.
- Glycylproline [extracellular space] <-> Glycylproline [periplasm]. Glycylproline diffusion extracellular to periplasm, no gene assigned.
- ATP [cytosol] + Glycylproline [periplasm] + H2O [cytosol] -> ADP [cytosol] + Glycylproline [cytosol] + H+ [cytosol] + phosphate [cytosol]. Glycyl-L-proline transport via ABC system, periplasmatic, no gene assigned.
- Glycyl-L-tyrosine [extracellular space] <-> Glycyl-L-tyrosine [periplasm]. Glycyl-L-tyrosine diffusion extracellular to periplasm, no gene assigned.
- ATP [cytosol] + Glycyl-L-tyrosine [periplasm] + H2O [cytosol] -> ADP [cytosol] + Glycyl-L-tyrosine [cytosol] + H+ [cytosol] + phosphate [cytosol]. Glycyl-L-tyrosine transport via ABC system, periplasmatic, no gene assigned.
- Glycine [extracellular space] <-> Glycine [periplasm]. Glycine diffusion extracellular to periplasm, no gene assigned.
- Glycine [periplasm] + H+ [periplasm] <-> Glycine [cytosol] + H+ [cytosol]. Glycine Reversible Transport via Proton Symport, periplasmatic, no gene assigned.
- Guanosine [extracellular space] <-> Guanosine [periplasm]. Guanosine diffusion extracellular to periplasm, no gene assigned.
- Guanosine [periplasm] + H+ [periplasm] <-> Guanosine [cytosol] + H+ [cytosol]. Guanosine Transport in via Proton Symport Reversible, periplasmatic, no gene assigned.
- H2O [extracellular space] <-> H2O [periplasm]. Water diffusion extracellular to periplasm, no gene assigned.
- H2O [periplasm] <-> H2O [cytosol]. H2O Transport via Diffusion, periplasmatic, no gene assigned.
- Hydrogen sulfide [extracellular space] <-> Hydrogen sulfide [periplasm]. Hydrogen sulfide diffusion extracellular to periplasm, no gene assigned.
- Hydrogen sulfide [periplasm] <-> Hydrogen sulfide [cytosol]. h2s transport (diffusion), periplasmatic, no gene assigned.
- Hexadecanoate (n-C16:0) [extracellular space] <-> Hexadecanoate (n-C16:0) [periplasm]. Hexadecanoate (n-C16:0) diffusion extracellular to periplasm, no gene assigned.
- H+ [periplasm] + Hexadecanoate (n-C16:0) [periplasm] -> H+ [cytosol] + Hexadecanoate (n-C16:0) [cytosol]. Hexadecanoate transport via proton symport, periplasmatic, no gene assigned.
- ATP [cytosol] + H2O [cytosol] + Hg2+ [cytosol] -> ADP [cytosol] + H+ [cytosol] + Hg2+ [periplasm] + phosphate [cytosol]. Mercury (Hg+2) ABC transporter, periplasmatic, no gene assigned.
- Hg2+ [extracellular space] <-> Hg2+ [periplasm]. Hg2+ diffusion extracellular to periplasm, no gene assigned.
- L-histidine [extracellular space] <-> L-histidine [periplasm]. L-histidine diffusion extracellular to periplasm, no gene assigned.
- L-histidine [cytosol] <-> L-histidine [periplasm]. Transport of L-Histidine by Y+ Transporter, periplasmatic, no gene assigned.
- ATP [cytosol] + H2O [cytosol] + L-histidine [periplasm] -> ADP [cytosol] + H+ [cytosol] + L-histidine [cytosol] + phosphate [cytosol]. L-histidine transport via ABC system, periplasmatic (EC 3.6.3.21), no gene assigned.
- H+ [periplasm] + L-histidine [periplasm] -> H+ [cytosol] + L-histidine [cytosol]. L histidine transport in via proton symport, periplasmatic, no gene assigned.
- Hypoxanthine [extracellular space] <-> Hypoxanthine [periplasm]. Hypoxanthine diffusion extracellular to periplasm, no gene assigned.
- Hypoxanthine [periplasm] -> Hypoxanthine [cytosol]. Hypoxanthine transport irreversible, periplasmatic, no gene assigned.
- H+ [extracellular space] <-> H+ [periplasm]. proton diffusion extracellular to periplasm, no gene assigned.
- L-Idonate [extracellular space] <-> L-Idonate [periplasm]. L-Idonate diffusion extracellular to periplasm, no gene assigned.
- H+ [periplasm] + L-Idonate [periplasm] <-> H+ [cytosol] + L-Idonate [cytosol]. L-idonate transport via proton symport, reversible, periplasmatic (EC 3.6.3), no gene assigned.
- L-isoleucine [extracellular space] <-> L-isoleucine [periplasm]. L-isoleucine diffusion extracellular to periplasm, no gene assigned.
- ATP [cytosol] + H2O [cytosol] + L-isoleucine [periplasm] -> ADP [cytosol] + H+ [cytosol] + L-isoleucine [cytosol] + phosphate [cytosol]. L-isoleucine transport via ABC system, periplasmatic, no gene assigned.
- L-isoleucine [periplasm] + Sodium [periplasm] -> L-isoleucine [cytosol] + Sodium [cytosol]. Transport of L-Isoleucine  via Sodium Symport, periplasmatic, no gene assigned.
- Inosine [extracellular space] <-> Inosine [periplasm]. Inosine diffusion extracellular to periplasm, no gene assigned.
- H+ [periplasm] + Inosine [periplasm] <-> H+ [cytosol] + Inosine [cytosol]. Inosine Transport in via Proton Symport, Reversible, periplasmatic, no gene assigned.
- potassium [extracellular space] <-> potassium [periplasm]. potassium diffusion extracellular to periplasm, no gene assigned.
- potassium [periplasm] <-> potassium [cytosol]. potassium transport via uniport reversible (facilitated diffusion), periplasmatic, no gene assigned.
- H+ [periplasm] + potassium [cytosol] -> H+ [cytosol] + potassium [periplasm]. potassium proton antiporter irreversible, periplasmatic, no gene assigned.
- Lactulose [extracellular space] <-> Lactulose [periplasm]. Lactulose diffusion extracellular to periplasm, no gene assigned.
- H+ [periplasm] + Lactulose [periplasm] <-> H+ [cytosol] + Lactulose [cytosol]. Lactulose transport via proton symport, periplasmatic, no gene assigned.
- D-lactate [extracellular space] <-> D-lactate [periplasm]. D-lactate diffusion extracellular to periplasm, no gene assigned.
- H+ [periplasm] + D-lactate [periplasm] <-> H+ [cytosol] + D-lactate [cytosol]. D-Lactate Transport via Proton Symport, periplasmatic, no gene assigned.
- L-lactate [extracellular space] <-> L-lactate [periplasm]. L-lactate diffusion extracellular to periplasm, no gene assigned.
- H+ [periplasm] + L-lactate [periplasm] <-> H+ [cytosol] + L-lactate [cytosol]. L-Lactate Reversible Transport via Proton Symport, periplasmatic, no gene assigned.
- Lactose [extracellular space] <-> Lactose [periplasm]. Lactose diffusion extracellular to periplasm, no gene assigned.
- H+ [periplasm] + Lactose [periplasm] <-> H+ [cytosol] + Lactose [cytosol]. Lactose transport via proton symport, periplasmatic, no gene assigned.
- L-leucine [extracellular space] <-> L-leucine [periplasm]. L-leucine diffusion extracellular to periplasm, no gene assigned.
- ATP [cytosol] + H2O [cytosol] + L-leucine [periplasm] -> ADP [cytosol] + H+ [cytosol] + L-leucine [cytosol] + phosphate [cytosol]. L-leucine transport via ABC system, periplasmatic, no gene assigned.
- L-leucine [periplasm] + Sodium [periplasm] -> L-leucine [cytosol] + Sodium [cytosol]. Transport of L-Leucine via Sodium Symport, periplasmatic, no gene assigned.
- L-lysine [extracellular space] <-> L-lysine [periplasm]. L-lysine diffusion extracellular to periplasm, no gene assigned.
- Maltohexaose [extracellular space] <-> Maltohexaose [periplasm]. Maltohexaose diffusion extracellular to periplasm, no gene assigned.
- ATP [cytosol] + H2O [cytosol] + Maltohexaose [periplasm] -> ADP [cytosol] + H+ [cytosol] + Maltohexaose [cytosol] + phosphate [cytosol]. maltohexaose transport via ABC system, periplasmatic, no gene assigned.
- maltotriose [extracellular space] <-> maltotriose [periplasm]. maltotriose diffusion extracellular to periplasm, no gene assigned.
- ATP [cytosol] + H2O [cytosol] + maltotriose [periplasm] -> ADP [cytosol] + H+ [cytosol] + maltotriose [cytosol] + phosphate [cytosol]. Maltotriose transport via ABC system, periplasmatic (EC 3.6.3), no gene assigned.
- Maltose [extracellular space] <-> Maltose [periplasm]. Maltose diffusion extracellular to periplasm, no gene assigned.
- ATP [cytosol] + H2O [cytosol] + Maltose [periplasm] -> ADP [cytosol] + H+ [cytosol] + Maltose [cytosol] + phosphate [cytosol]. maltose transport via ABC system, periplasmatic (EC 3.6.3.19), no gene assigned.
- Maltose [periplasm] + Phosphoenolpyruvate [cytosol] -> Maltose 6-phosphate [cytosol] + Pyruvate [cytosol]. maltose transport via PEP:Pyr PTS, periplasmatic, no gene assigned.
- L-malate [extracellular space] <-> L-malate [periplasm]. (S)-malate(2-) diffusion extracellular to periplasm, no gene assigned.
- L-malate [periplasm] + Sodium [periplasm] <-> L-malate [cytosol] + Sodium [cytosol]. na1[c]/malate symporter, periplasmatic, no gene assigned.
- H+ [periplasm] + L-malate [periplasm] <-> H+ [cytosol] + L-malate [cytosol]. L-malate reversible transport via proton symport, periplasmatic, no gene assigned.
- 2 H+ [periplasm] + L-malate [periplasm] -> 2 H+ [cytosol] + L-malate [cytosol]. Malate transport via proton symport (2 H), periplasmatic, no gene assigned.
- D-Mannose 6-phosphate [extracellular space] <-> D-Mannose 6-phosphate [periplasm]. D-Mannose 6-phosphate diffusion extracellular to periplasm, no gene assigned.
- D-Mannose 6-phosphate [periplasm] + 2 phosphate [cytosol] -> D-Mannose 6-phosphate [cytosol] + 2 phosphate [periplasm]. Mannose-6-phosphate transport via phosphate antiport, periplasmatic, no gene assigned.
- mannotriose (beta-1,4) [extracellular space] <-> mannotriose (beta-1,4) [periplasm]. mannotriose (beta-1,4) diffusion extracellular to periplasm, no gene assigned.
- ATP [cytosol] + H2O [cytosol] + mannotriose (beta-1,4) [periplasm] -> ADP [cytosol] + H+ [cytosol] + mannotriose (beta-1,4) [cytosol] + phosphate [cytosol]. mannotriose transport via ABC transporter, periplasmatic, no gene assigned.
- D-Mannose [extracellular space] <-> D-Mannose [periplasm]. D-Mannose diffusion extracellular to periplasm, no gene assigned.
- ATP [cytosol] + H2O [cytosol] + D-Mannose [periplasm] -> ADP [cytosol] + H+ [cytosol] + D-Mannose [cytosol] + phosphate [cytosol]. mannose transport via ABC transporter, periplasmatic, no gene assigned.
- D-Mannose [periplasm] + Phosphoenolpyruvate [cytosol] -> D-Mannose 6-phosphate [cytosol] + Pyruvate [cytosol]. D-mannose transport via PEP:Pyr PTS, periplasmatic, no gene assigned.
- Melibiose [extracellular space] <-> Melibiose [periplasm]. Melibiose diffusion extracellular to periplasm, no gene assigned.
- ATP [cytosol] + H2O [cytosol] + Melibiose [periplasm] -> ADP [cytosol] + H+ [cytosol] + Melibiose [cytosol] + phosphate [cytosol]. melibiose transport via ABC system (import), periplasmatic, no gene assigned.
- H+ [periplasm] + Melibiose [periplasm] <-> H+ [cytosol] + Melibiose [cytosol]. Melibiose transport in via symport, reversible, periplasmatic, no gene assigned.
- methanol [extracellular space] <-> methanol [periplasm]. methanol diffusion extracellular to periplasm, no gene assigned.
- methanol [periplasm] <-> methanol [cytosol]. Methanol Diffusion, periplasmatic, no gene assigned.
- L-methionyl-L-alanine [extracellular space] <-> L-methionyl-L-alanine [periplasm]. L-methionyl-L-alanine diffusion extracellular to periplasm, no gene assigned.
- ATP [cytosol] + H2O [cytosol] + L-methionyl-L-alanine [periplasm] -> ADP [cytosol] + H+ [cytosol] + L-methionyl-L-alanine [cytosol] + phosphate [cytosol]. L-methionyl-L-alanine transport via ABC system, periplasmatic, no gene assigned.
- L-methionine-R-sulfoxide [extracellular space] <-> L-methionine-R-sulfoxide [periplasm]. L-methionine-R-sulfoxide diffusion extracellular to periplasm, no gene assigned.
- ATP [cytosol] + H2O [cytosol] + L-methionine-R-sulfoxide [periplasm] -> ADP [cytosol] + H+ [cytosol] + L-methionine-R-sulfoxide [cytosol] + phosphate [cytosol]. L-methionine R-oxide transport via ABC system, periplasmatic, no gene assigned.
- L-Methionine Sulfoxide [extracellular space] <-> L-Methionine Sulfoxide [periplasm]. L-Methionine Sulfoxide diffusion extracellular to periplasm, no gene assigned.
- ATP [cytosol] + H2O [cytosol] + L-Methionine Sulfoxide [periplasm] -> ADP [cytosol] + H+ [cytosol] + L-Methionine Sulfoxide [cytosol] + phosphate [cytosol]. L-methionine S-oxide transport via ABC system, periplasmatic, no gene assigned.
- D-Methionine [extracellular space] <-> D-Methionine [periplasm]. D-Methionine diffusion extracellular to periplasm, no gene assigned.
- ATP [cytosol] + H2O [cytosol] + D-Methionine [periplasm] -> ADP [cytosol] + H+ [cytosol] + D-Methionine [cytosol] + phosphate [cytosol]. D-methionine transport via ABC system, periplasmatic, no gene assigned.
- L-methionine [extracellular space] <-> L-methionine [periplasm]. L-methionine diffusion extracellular to periplasm, no gene assigned.
- ATP [cytosol] + H2O [cytosol] + L-methionine [periplasm] -> ADP [cytosol] + H+ [cytosol] + L-methionine [cytosol] + phosphate [cytosol]. L-methionine transport via ABC system, periplasmatic, no gene assigned.
- magnesium [extracellular space] <-> magnesium [periplasm]. magnesium diffusion extracellular to periplasm, no gene assigned.
- ATP [cytosol] + H2O [cytosol] + magnesium [periplasm] -> ADP [cytosol] + H+ [cytosol] + magnesium [cytosol] + phosphate [cytosol]. magnesium transport via ABC system, periplasmatic, no gene assigned.
- magnesium [cytosol] <-> magnesium [periplasm]. magnesium transport in/out via permease (no H+), periplasmatic, no gene assigned.
- Menaquinone 8 [cytosol] <-> Menaquinone 8 [periplasm]. Menaquinone Secretion/ Uptake (Menaquinone 8), periplasmatic, no gene assigned.
- Menaquinone 8 [extracellular space] <-> Menaquinone 8 [periplasm]. Menaquinone 8 diffusion extracellular to periplasm, no gene assigned.
- Mn2+ [extracellular space] <-> Mn2+ [periplasm]. Mn2+ diffusion extracellular to periplasm, no gene assigned.
- ATP [cytosol] + H2O [cytosol] + Mn2+ [periplasm] -> ADP [cytosol] + H+ [cytosol] + Mn2+ [cytosol] + phosphate [cytosol]. manganese transport via ABC system, periplasmatic, no gene assigned.
- H+ [periplasm] + Mn2+ [periplasm] -> H+ [cytosol] + Mn2+ [cytosol]. manganese transport in via proton symport, periplasmatic, no gene assigned.
- D-Mannitol [extracellular space] <-> D-Mannitol [periplasm]. D-Mannitol diffusion extracellular to periplasm, no gene assigned.
- D-Mannitol [periplasm] + Phosphoenolpyruvate [cytosol] -> D-Mannitol 1-phosphate [cytosol] + Pyruvate [cytosol]. mannitol transport via PEP:Pyr PTS, periplasmatic, no gene assigned.
- Sodium [extracellular space] <-> Sodium [periplasm]. Sodium diffusion extracellular to periplasm, no gene assigned.
- H+ [periplasm] + Sodium [cytosol] -> H+ [cytosol] + Sodium [periplasm]. sodium transport out via proton antiport, periplasmatic, no gene assigned.
- Nitrosochloramphenicol [extracellular space] <-> Nitrosochloramphenicol [periplasm]. Nitrosochloramphenicol diffusion extracellular to periplasm, no gene assigned.
- Ammonium [periplasm] <-> Ammonium [cytosol]. Transport of Ammonium ion, periplasmatic, no gene assigned.
- Ammonium [extracellular space] <-> Ammonium [periplasm]. Ammonium diffusion extracellular to periplasm, no gene assigned.
- nickel [extracellular space] <-> nickel [periplasm]. nickel diffusion extracellular to periplasm, no gene assigned.
- ATP [cytosol] + H2O [cytosol] + nickel [periplasm] -> ADP [cytosol] + H+ [cytosol] + nickel [cytosol] + phosphate [cytosol]. nickel transport via ABC system, periplasmatic, no gene assigned.
- NMN [extracellular space] <-> NMN [periplasm]. NMN diffusion extracellular to periplasm, no gene assigned.
- NMN [periplasm] -> NMN [cytosol]. NMN permease, periplasmatic, no gene assigned.
- Nitrite [extracellular space] <-> Nitrite [periplasm]. Nitrite diffusion extracellular to periplasm, no gene assigned.
- H+ [periplasm] + Nitrite [periplasm] -> H+ [cytosol] + Nitrite [cytosol]. nitrite transport in via proton symport, irreversible, periplasmatic, no gene assigned.
- Nitrite [cytosol] + Nitrate [periplasm] -> Nitrite [periplasm] + Nitrate [cytosol]. nitrate transport in via nitrite antiport, periplasmatic, no gene assigned.
- Nitrate [extracellular space] <-> Nitrate [periplasm]. Nitrate diffusion extracellular to periplasm, no gene assigned.
- Nitrazepam, Benzalin, Neozepam [extracellular space] <-> Nitrazepam, Benzalin, Neozepam [periplasm]. Nitrazepam, Benzalin, Neozepam diffusion extracellular to periplasm, no gene assigned.
- O2 [periplasm] -> O2 [cytosol]. O2 transport in via diffusion, periplasmatic, no gene assigned.
- O2 [extracellular space] <-> O2 [periplasm]. O2 diffusion extracellular to periplasm, no gene assigned.
- Oxaloacetate [extracellular space] <-> Oxaloacetate [periplasm]. Oxaloacetate diffusion extracellular to periplasm (EC 5.3.2.2), no gene assigned.
- H+ [periplasm] + Oxaloacetate [periplasm] <-> H+ [cytosol] + Oxaloacetate [cytosol]. Oxaloacetate transport in via proton symport reversible, periplasmatic, no gene assigned.
- octadecanoate (n-C18:0) [extracellular space] <-> octadecanoate (n-C18:0) [periplasm]. octadecanoate (n-C18:0) diffusion extracellular to periplasm, no gene assigned.
- H+ [periplasm] + octadecanoate (n-C18:0) [periplasm] -> H+ [cytosol] + octadecanoate (n-C18:0) [cytosol]. Octadecanoate transport via proton symport, periplasmatic, no gene assigned.
- oxalate(2-) [cytosol] -> oxalate(2-) [periplasm]. Oxalate secretion by diffusion, periplasmatic, no gene assigned.
- oxalate(2-) [extracellular space] <-> oxalate(2-) [periplasm]. oxalate(2-) diffusion extracellular to periplasm, no gene assigned.
- Lead [extracellular space] <-> Lead [periplasm]. Lead diffusion extracellular to periplasm, no gene assigned.
- ATP [cytosol] + H2O [cytosol] + Lead [cytosol] -> ADP [cytosol] + H+ [cytosol] + Lead [periplasm] + phosphate [cytosol]. Lead (Pb+2) ABC transporter, periplasmatic, no gene assigned.
- p-Cresol [extracellular space] <-> p-Cresol [periplasm]. p-Cresol diffusion extracellular to periplasm, no gene assigned.
- H+ [periplasm] + p-Cresol [periplasm] <-> H+ [cytosol] + p-Cresol [cytosol]. p-cresol transport via proton symport, periplasmatic, no gene assigned.
- Protoheme [extracellular space] <-> Protoheme [periplasm]. Protoheme diffusion extracellular to periplasm, no gene assigned.
- ATP [cytosol] + H2O [cytosol] + Protoheme [periplasm] -> ADP [cytosol] + H+ [cytosol] + Protoheme [cytosol] + phosphate [cytosol]. Heme transport via ABC system, periplasmatic, no gene assigned.
- L-phenylalanine [extracellular space] <-> L-phenylalanine [periplasm]. L-phenylalanine diffusion extracellular to periplasm, no gene assigned.
- H+ [periplasm] + L-phenylalanine [periplasm] -> H+ [cytosol] + L-phenylalanine [cytosol]. L-phenylalanine transport via proton symport, periplasmatic, no gene assigned.
- L-phenylalanine [periplasm] <-> L-phenylalanine [cytosol]. Transport of L-Phenylalanine  via Diffusion, periplasmatic, no gene assigned.
- Pimelate [extracellular space] <-> Pimelate [periplasm]. Pimelate diffusion extracellular to periplasm, no gene assigned.
- Pimelate [periplasm] <-> Pimelate [cytosol]. pimelate transport via diffusion, reversible, periplasmatic, no gene assigned.
- ATP [cytosol] + H2O [cytosol] + phosphate [periplasm] -> ADP [cytosol] + H+ [cytosol] + 2 phosphate [cytosol]. phosphate transport via ABC system, periplasmatic, no gene assigned.
- H+ [periplasm] + phosphate [periplasm] -> H+ [cytosol] + phosphate [cytosol]. PIt6b irreversible, periplasmatic, no gene assigned.
- 3 Sodium [periplasm] + phosphate [periplasm] -> 3 Sodium [cytosol] + phosphate [cytosol]. PIt7ir, periplasmatic, no gene assigned.
- phosphate [extracellular space] <-> phosphate [periplasm]. hydrogenphosphate diffusion extracellular to periplasm, no gene assigned.
- (R)-Pantothenate [extracellular space] <-> (R)-Pantothenate [periplasm]. (R)-Pantothenate diffusion extracellular to periplasm, no gene assigned.
- Sodium [periplasm] + (R)-Pantothenate [periplasm] -> Sodium [cytosol] + (R)-Pantothenate [cytosol]. Pantothenate sodium symporter, periplasmatic, no gene assigned.
- H+ [cytosol] + Propionate [cytosol] <-> H+ [periplasm] + Propionate [periplasm]. Propionate transport via proton symport reversible, periplasmatic, no gene assigned.
- Propionate [extracellular space] <-> Propionate [periplasm]. propionate diffusion extracellular to periplasm, no gene assigned.
- H+ [cytosol] + Diphosphate [cytosol] -> H+ [periplasm] + Diphosphate [periplasm]. Diphosphate export via proton symport, periplasmatic, no gene assigned.
- Diphosphate [extracellular space] <-> Diphosphate [periplasm]. Diphosphate diffusion extracellular to periplasm, no gene assigned.
- Phenylpropanoate [extracellular space] <-> Phenylpropanoate [periplasm]. Phenylpropanoate diffusion extracellular to periplasm, no gene assigned.
- H+ [periplasm] + Phenylpropanoate [periplasm] <-> H+ [cytosol] + Phenylpropanoate [cytosol]. 3-phenylpropionate transport via proton symport, reversible, periplasmatic, no gene assigned.
- L-proline [extracellular space] <-> L-proline [periplasm]. L-proline diffusion extracellular to periplasm, no gene assigned.
- L-proline [periplasm] <-> L-proline [cytosol]. Transport of Proline via Pat4, periplasmatic, no gene assigned.
- ATP [cytosol] + H2O [cytosol] + L-proline [periplasm] -> ADP [cytosol] + H+ [cytosol] + phosphate [cytosol] + L-proline [cytosol]. L-proline transport via ABC system, periplasmatic, no gene assigned.
- H+ [periplasm] + L-proline [periplasm] -> H+ [cytosol] + L-proline [cytosol]. L proline transport in via proton symport, periplasmatic, no gene assigned.
- Sodium [periplasm] + L-proline [periplasm] -> Sodium [cytosol] + L-proline [cytosol]. Na+/Proline-L Symporter, periplasmatic, no gene assigned.
- Putrescine [extracellular space] <-> Putrescine [periplasm]. Putrescine diffusion extracellular to periplasm, no gene assigned.
- ATP [cytosol] + H2O [cytosol] + Putrescine [periplasm] -> ADP [cytosol] + H+ [cytosol] + phosphate [cytosol] + Putrescine [cytosol]. Putrescine-ABC transport, periplasmatic (EC 3.6.3.31), no gene assigned.
- H+ [periplasm] + Putrescine [periplasm] -> H+ [cytosol] + Putrescine [cytosol]. putrescine transport in via proton symport, periplasmatic, no gene assigned.
- Pyruvate [extracellular space] <-> Pyruvate [periplasm]. pyruvate diffusion extracellular to periplasm, no gene assigned.
- Ubiquinone-8 [extracellular space] <-> Ubiquinone-8 [periplasm]. Ubiquinone-8 diffusion extracellular to periplasm, no gene assigned.
- D-ribose [extracellular space] <-> D-ribose [periplasm]. D-ribose diffusion extracellular to periplasm, no gene assigned.
- ATP [cytosol] + H2O [cytosol] + D-ribose [periplasm] -> ADP [cytosol] + H+ [cytosol] + phosphate [cytosol] + D-ribose [cytosol]. D-ribose transport via ABC system, periplasmatic (EC 3.6.3.17), no gene assigned.
- ATP [cytosol] + H2O [cytosol] + D-ribose [cytosol] -> ADP [cytosol] + H+ [cytosol] + phosphate [cytosol] + D-ribose [periplasm]. D-ribose transport out via ABC system, periplasmatic, no gene assigned.
- L-Rhamnose [extracellular space] <-> L-Rhamnose [periplasm]. L-Rhamnose diffusion extracellular to periplasm, no gene assigned.
- H+ [periplasm] + L-Rhamnose [periplasm] <-> H+ [cytosol] + L-Rhamnose [cytosol]. L-rhamnose transport via proton symport, periplasmatic, no gene assigned.
- Salicin [extracellular space] <-> Salicin [periplasm]. Salicin diffusion extracellular to periplasm, no gene assigned.
- Phosphoenolpyruvate [cytosol] + Salicin [periplasm] -> Pyruvate [cytosol] + Salicin 6-phosphate [cytosol]. salicin transport via PEP:Pyr PTS, periplasmatic, no gene assigned.
- D-glucitol [extracellular space] <-> D-glucitol [periplasm]. D-glucitol diffusion extracellular to periplasm, no gene assigned.
- Phosphoenolpyruvate [cytosol] + D-glucitol [periplasm] -> Pyruvate [cytosol] + D-Sorbitol 6-phosphate [cytosol]. D sorbitol transport via PEPPyr PTS, periplasmatic, no gene assigned.
- H+ [periplasm] + D-glucitol [periplasm] <-> H+ [cytosol] + D-glucitol [cytosol]. D sorbitol transport in via proton symport, periplasmatic, no gene assigned.
- selenite [extracellular space] <-> selenite [periplasm]. selenite diffusion extracellular to periplasm, no gene assigned.
- selenate [extracellular space] <-> selenate [periplasm]. selenate diffusion extracellular to periplasm, no gene assigned.
- D-serine [extracellular space] <-> D-serine [periplasm]. D-serine diffusion extracellular to periplasm, no gene assigned.
- H+ [periplasm] + D-serine [periplasm] <-> H+ [cytosol] + D-serine [cytosol]. d_Serine transport via proton symport, periplasmatic, no gene assigned.
- L-serine [extracellular space] <-> L-serine [periplasm]. L-serine diffusion extracellular to periplasm, no gene assigned.
- H+ [periplasm] + L-serine [periplasm] -> H+ [cytosol] + L-serine [cytosol]. Major Facilitator (Mfs) Tcdb:2.A.18.8.1, periplasmatic, no gene assigned.
- L-serine [periplasm] <-> L-serine [cytosol]. Major Facilitator (Mfs) Tcdb:2.A.1.44.1, periplasmatic, no gene assigned.
- Siroheme [extracellular space] <-> Siroheme [periplasm]. Siroheme diffusion extracellular to periplasm, no gene assigned.
- ATP [cytosol] + H2O [cytosol] + Siroheme [periplasm] -> ADP [cytosol] + H+ [cytosol] + phosphate [cytosol] + Siroheme [cytosol]. Siroheme transport via ABC system, periplasmatic, no gene assigned.
- sulfate [extracellular space] <-> sulfate [periplasm]. sulfate diffusion extracellular to periplasm, no gene assigned.
- H+ [periplasm] + sulfate [periplasm] <-> H+ [cytosol] + sulfate [cytosol]. sulfate transport in via proton symport, periplasmatic, no gene assigned.
- ATP [cytosol] + H2O [cytosol] + sulfate [periplasm] -> ADP [cytosol] + H+ [cytosol] + phosphate [cytosol] + sulfate [cytosol]. sulfate transport via ABC system, periplasmatic (EC 3.6.3.25), no gene assigned.
- Spermidine [extracellular space] <-> Spermidine [periplasm]. Spermidine diffusion extracellular to periplasm, no gene assigned.
- ATP [cytosol] + H2O [cytosol] + Spermidine [periplasm] -> ADP [cytosol] + H+ [cytosol] + phosphate [cytosol] + Spermidine [cytosol]. spermidine transport via ABC system, periplasmatic (EC 3.6.3.31), no gene assigned.
- Spermidine [cytosol] -> Spermidine [periplasm]. spermidine excretion (cytosol to extracellular), periplasmatic, no gene assigned.
- Sucrose [extracellular space] <-> Sucrose [periplasm]. Sucrose diffusion extracellular to periplasm, no gene assigned.
- Phosphoenolpyruvate [cytosol] + Sucrose [periplasm] -> Pyruvate [cytosol] + Sucrose 6-phosphate [cytosol]. sucrose transport via PEP:Pyr PTS, periplasmatic, no gene assigned.
- Thiamin [extracellular space] <-> Thiamin [periplasm]. Thiamin diffusion extracellular to periplasm, no gene assigned.
- ATP [cytosol] + H2O [cytosol] + Thiamin [periplasm] -> ADP [cytosol] + H+ [cytosol] + phosphate [cytosol] + Thiamin [cytosol]. thiamine transport via ABC system, periplasmatic, no gene assigned.
- L-threonine [extracellular space] <-> L-threonine [periplasm]. L-threonine diffusion extracellular to periplasm, no gene assigned.
- H+ [periplasm] + L-threonine [periplasm] <-> H+ [cytosol] + L-threonine [cytosol]. L-threonine reversible transport via proton symport, periplasmatic, no gene assigned.
- Thymidine [extracellular space] <-> Thymidine [periplasm]. Thymidine diffusion extracellular to periplasm, no gene assigned.
- H+ [periplasm] + Thymidine [periplasm] <-> H+ [cytosol] + Thymidine [cytosol]. Thymidine Transport in via Proton Symport Reversible, periplasmatic, no gene assigned.
- Trimethylamine N-oxide [extracellular space] <-> Trimethylamine N-oxide [periplasm]. Trimethylamine N-oxide diffusion extracellular to periplasm, no gene assigned.
- trimethylamine [extracellular space] <-> trimethylamine [periplasm]. trimethylamine diffusion extracellular to periplasm, no gene assigned.
- Trehalose [extracellular space] <-> Trehalose [periplasm]. Trehalose diffusion extracellular to periplasm, no gene assigned.
- Phosphoenolpyruvate [cytosol] + Trehalose [periplasm] -> Pyruvate [cytosol] + alpha,alpha-Trehalose 6-phosphate [cytosol]. trehalose transport via PEP:Pyr PTS, periplasmatic (EC 2.7.1.69), no gene assigned.
- L-tryptophan [extracellular space] <-> L-tryptophan [periplasm]. L-tryptophan diffusion extracellular to periplasm, no gene assigned.
- H+ [periplasm] + L-tryptophan [periplasm] <-> H+ [cytosol] + L-tryptophan [cytosol]. L-tryptophan reversible transport via proton symport, periplasmatic, no gene assigned.
- thiosulfate(2-) [extracellular space] <-> thiosulfate(2-) [periplasm]. thiosulfate(2-) diffusion extracellular to periplasm, no gene assigned.
- ATP [cytosol] + H2O [cytosol] + thiosulfate(2-) [periplasm] -> ADP [cytosol] + H+ [cytosol] + phosphate [cytosol] + thiosulfate(2-) [cytosol]. thiosulfate transport via ABC system, periplasmatic (EC 3.6.3.25), no gene assigned.
- tetradecanoate (n-C14:0) [extracellular space] <-> tetradecanoate (n-C14:0) [periplasm]. tetradecanoate (n-C14:0) diffusion extracellular to periplasm, no gene assigned.
- H+ [periplasm] + tetradecanoate (n-C14:0) [periplasm] -> H+ [cytosol] + tetradecanoate (n-C14:0) [cytosol]. Tetradecanoate transport via proton symport, periplasmatic, no gene assigned.
- L-tyrosine [extracellular space] <-> L-tyrosine [periplasm]. L-tyrosine diffusion extracellular to periplasm, no gene assigned.
- H+ [periplasm] + L-tyrosine [periplasm] <-> H+ [cytosol] + L-tyrosine [cytosol]. L-tyrosine reversible transport via proton symport, periplasmatic, no gene assigned.
- uracil [extracellular space] <-> uracil [periplasm]. uracil diffusion extracellular to periplasm, no gene assigned.
- H+ [periplasm] + uracil [periplasm] -> H+ [cytosol] + uracil [cytosol]. uracil transport in via proton symport, periplasmatic, no gene assigned.
- Urea [extracellular space] <-> Urea [periplasm]. Urea diffusion extracellular to periplasm, no gene assigned.
- Urea [periplasm] <-> Urea [cytosol]. Urea Transport via Facilitate Diffusion, periplasmatic, no gene assigned.
- Uridine [extracellular space] <-> Uridine [periplasm]. Uridine diffusion extracellular to periplasm, no gene assigned.
- H+ [periplasm] + Uridine [periplasm] <-> H+ [cytosol] + Uridine [cytosol]. Uridine Transport in via Proton Symport Reversible, periplasmatic, no gene assigned.
- L-valine [extracellular space] <-> L-valine [periplasm]. L-valine diffusion extracellular to periplasm, no gene assigned.
- ATP [cytosol] + H2O [cytosol] + L-valine [periplasm] -> ADP [cytosol] + H+ [cytosol] + phosphate [cytosol] + L-valine [cytosol]. L-valine transport via ABC system, periplasmatic, no gene assigned.
- Sodium [periplasm] + L-valine [periplasm] -> Sodium [cytosol] + L-valine [cytosol]. L-Valine Transport in via Sodium Symport, periplasmatic, no gene assigned.
- Xanthine [extracellular space] <-> Xanthine [periplasm]. Xanthine diffusion extracellular to periplasm, no gene assigned.
- H+ [periplasm] + Xanthine [periplasm] -> H+ [cytosol] + Xanthine [cytosol]. xanthine transport in via proton symport, periplasmatic, no gene assigned.
- aldehydo-D-xylose [extracellular space] <-> aldehydo-D-xylose [periplasm]. aldehydo-D-xylose diffusion extracellular to periplasm, no gene assigned.
- ATP [cytosol] + H2O [cytosol] + aldehydo-D-xylose [periplasm] -> ADP [cytosol] + H+ [cytosol] + phosphate [cytosol] + aldehydo-D-xylose [cytosol]. D-xylose transport via ABC system, periplasmatic, no gene assigned.
- aldehydo-D-xylose [periplasm] <-> aldehydo-D-xylose [cytosol]. D-Xylose Reversible Transport, periplasmatic, no gene assigned.
- Zinc [extracellular space] <-> Zinc [periplasm]. Zinc diffusion extracellular to periplasm, no gene assigned.
- ATP [cytosol] + H2O [cytosol] + Zinc [periplasm] -> ADP [cytosol] + H+ [cytosol] + phosphate [cytosol] + Zinc [cytosol]. zinc transport via ABC system, periplasmatic (EC 3.6.3.5), no gene assigned.

Subsystem: Transport, periplasmatic